LS483372 (sDiegoMart/coralme): TCA cycle
Organism: an organism or community that the file does not name
3 reactions and 4 genes.
The model file names no subsystems; reactions are grouped by the subsystem or pathway that their identifiers have in BiGG, VMH, KEGG or MetaCyc, so a group may be only a fragment of its pathway.

1. Pyruvate carboxylase, EC 6.4.1.1
   ATP + Pyruvate + Bicarbonate -> ADP + Phosphate + H+ + Oxaloacetate  (cytosol)
   Genes: G_PA14_71740 [NCTC10038_06044] and G_PA14_71720 [NCTC10038_06043]
   Rhea 20844, 20845; KEGG R00344; MetaNetX MNXR102391

2. Pyruvate dehydrogenase (dihydrolipoamide dehydrogenase) reversible, EC 1.8.1.-, 1.8.1.4
   NAD+ + Dihydrolipoamide -> H+ + NADH + Lipoamide  (cytosol)
   Genes: G_PA14_43970 [NCTC10038_02042]
   Rhea 33059, 33060; KEGG R01698; MetaNetX MNXR100066

3. Oxoglutarate dehydrogenase (lipoamide), EC 1.2.4.2
   H+ + 2-Oxoglutarate + Lipoamide <-> CO2 + S Succinyldihydrolipoamide  (cytosol)
   Genes: G_PA14_44010 [NCTC10038_02040]
   MetaNetX MNXR95657

Genes: G_PA14_71740, G_PA14_71720, G_PA14_43970, G_PA14_44010